Lysine degradation in Pseudomonas aeruginosa PAO1
Subsystem of genome-scale metabolic model for Pseudomonas aeruginosa PAO1 (medeirosfilho1/Integration-paeruginosa), a genome-scale metabolic model of Pseudomonas aeruginosa PAO1. It holds 7 reactions and 7 genes.

1. L-pipecolate:NADP+ 2-oxidoreductase (rxn01578), EC 1.5.1.1, 1.5.1.21
   NADPH + 2 H+ + delta1-Piperideine-2-carboxylate -> NADP + L-Pipecolate  (cytosol)
   Genes: PA1252
   Note: PROTEIN_ASSOCIATION: PA1252
PROTEIN_CLASS: 1.5.1.21
SOURCE: Opt208964
DGR: -11.96
DGR_ERROR: 1.49
KEGG: R02201
METACYC: null
BIGG: null
IMO1056: null
KEGG_PATHWAY: Lysine degradation|Tropane, piperidine and pyridine alkaloid biosynthesis
METACYC_PATHWAY: null
MODELSEED_PATHWAY: Scenario:Lysine degradation/Aminopentanoate to Glutarate;Scenario:Lysine degradation/Lysine to Aminopentanoate;Scenario:Lysine degradation/Lysine to Aminoadipate
REFERENCES: null

2. L-Pipecolate:oxygen 1,6-oxidoreductase (rxn01580), EC 1.5.3.7
   O2 + L-Pipecolate -> H2O2 + delta1-Piperideine-6-L-carboxylate  (cytosol)
   Genes: PA1028
   Note: PROTEIN_ASSOCIATION: PA1028
PROTEIN_CLASS: 1.5.3.7
SOURCE: Opt208964
DGR: -42.23
DGR_ERROR: 1.12
KEGG: R02204
METACYC: L-PIPECOLATE-OXIDASE-RXN.c
BIGG: LPCOXc
IMO1056: null
KEGG_PATHWAY: Lysine degradation
METACYC_PATHWAY: Amino-Acid-Degradation|Degradation|LYSINE-DEG|PWY-5283|PWY-5327
MODELSEED_PATHWAY: Scenario:Lysine degradation/Aminopentanoate to Glutarate;Scenario:Lysine degradation/Lysine to Aminopentanoate;Scenario:Lysine degradation/Lysine to Aminoadipate
REFERENCES: null

3. L-Pipecolate:(acceptor) 1,6-oxidoreductase (rxn01581), EC 1.5.99.3
   FAD + L-Pipecolate <-> delta1-Piperideine-6-L-carboxylate + FADH2  (cytosol)
   Genes: PA1027
   Note: PROTEIN_ASSOCIATION: PA1027
PROTEIN_CLASS: 1.5.99.3
SOURCE: Opt208964
DGR: -19.84
DGR_ERROR: 1.28
KEGG: R02205
METACYC: null
BIGG: null
IMO1056: null
KEGG_PATHWAY: Lysine degradation
METACYC_PATHWAY: null
MODELSEED_PATHWAY: Scenario:Lysine degradation/Aminopentanoate to Glutarate;Scenario:Lysine degradation/Lysine to Aminopentanoate;Scenario:Lysine degradation/Lysine to Aminoadipate
REFERENCES: null

4. 5-Aminopentanoate:2-oxoglutarate aminotransferase (rxn01631), EC 2.6.1.48
   L-Glutamate + 5-Oxopentanoate <-> 2-Oxoglutarate + 5-Aminopentanoate  (cytosol)
   Genes: PA0266
   Note: PROTEIN_ASSOCIATION: PA0266
PROTEIN_CLASS: 2.6.1.19
SOURCE: Opt208964
DGR: -1
DGR_ERROR: 0.35
KEGG: R02274
METACYC: VAGL-RXN.c
BIGG: APTNAT
IMO1056: 25DOPs
KEGG_PATHWAY: Lysine degradation
METACYC_PATHWAY: Amino-Acid-Degradation|Degradation|LYSDEGII-PWY|LYSINE-DEG|PWY-5280|PWY-5327|PWY-6328
MODELSEED_PATHWAY: Scenario:Lysine degradation/Aminopentanoate to Glutarate;Scenario:Lysine degradation/Lysine to Aminopentanoate;Scenario:Lysine degradation/Lysine to Aminoadipate
REFERENCES: null

5. glutarate-semialdehyde:NAD+ oxidoreductase (rxn01729), EC 1.2.1.20
   H2O + NAD + 5-Oxopentanoate <-> NADH + 2 H+ + Glutarate  (cytosol)
   Genes: gabD
   Note: PROTEIN_ASSOCIATION: GabD
PROTEIN_CLASS: 1.2.1.16
SOURCE: iMO1056|Opt208964
DGR: -9.8
DGR_ERROR: 1.18
KEGG: R02401
METACYC: GLUTARATE-SEMIALDEHYDE-DEHYDROGENASE-RXN.c
BIGG: GLUSD|OXPTNDH
IMO1056: GLUSD
KEGG_PATHWAY: Lysine degradation
METACYC_PATHWAY: Amino-Acid-Degradation|Degradation|LYSDEGII-PWY|LYSINE-DEG|PWY-5327
MODELSEED_PATHWAY: Scenario:Lysine degradation/Aminopentanoate to Glutarate;Scenario:Lysine degradation/Lysine to Aminopentanoate;Scenario:Lysine degradation/Lysine to Aminoadipate
REFERENCES: null

6. L-Lysine carboxy-lyase (cytoplasm) (rxn00322), EC 4.1.1.18
   L-Lysine + H+ -> CO2 + Cadaverine  (cytosol)
   Genes: ldcA
   Note: PROTEIN_ASSOCIATION: LdcA
PROTEIN_CLASS: 4.1.1.18
SOURCE: iMO1056|Opt208964
DGR: -3.09
DGR_ERROR: 0.54
KEGG: R00462
METACYC: LYSDECARBOX-RXN.c
BIGG: LYSDC
IMO1056: LYSDC
KEGG_PATHWAY: Lysine degradation|Tropane, piperidine and pyridine alkaloid biosynthesis
METACYC_PATHWAY: ALKALOIDS-SYN|ARG+POLYAMINE-SYN|Amino-Acid-Degradation|Biosynthesis|Degradation|LYSINE-DEG|N-CONTAINING-SECONDARY-CMPD-SYN|POLYAMSYN-PWY|PWY-5327|PWY-5468|PWY-6328|PWY-6375|PWY-6376|PWY-6381|PWY0-1303|PWY0-461|Polyamine-Biosynthesis|QUINOLIZIDINE-ALKALOIDS|SECONDARY-METABOLITE-BIOSYNTHESIS|Siderophores-Biosynthesis
MODELSEE

7. D-Lysine:oxygen oxidoreductase(deaminating) (rxn99803)
   H2O + O2 + D-Lysine -> NH3 + H2O2 + 2-Oxo-6-aminocaproate  (cytosol)
   Genes: PA4548
   Note: PROTEIN_ASSOCIATION: PA4548
PROTEIN_CLASS: 1.4.3.3
SOURCE: Curation
DGR: -23.0227
DGR_ERROR: 1.06194
KEGG: R00447
METACYC: RXN-8163
BIGG: null
IMO1056: null
KEGG_PATHWAY: Lysine degradation
METACYC_PATHWAY: null
MODELSEED_PATHWAY: null
REFERENCES: null